Phenylalanine metabolism in Epilithonimonas hominis
Subsystem of 420404.10 (emmamglass/ProbioticsAndWomensHealth), a genome-scale metabolic model of Epilithonimonas hominis. It holds 19 reactions and 32 genes.
The model file names no subsystems; reactions are grouped by the subsystem or pathway that their identifiers have in BiGG, VMH, KEGG or MetaCyc, so a group may be only a fragment of its pathway.
Gene identifiers with a prefix, such as mos:AXE82_04700, appear to be sequence matches in KEGG and can belong to other species.

1. 3-Hydroxyadipyl-Coa Dehydrogenase (rxn37809_c), EC 1.1.1.157, 1.1.1.35
   (3S)-3-Hydroxyadipyl-CoA + NAD <=> 3-Oxoadipyl-CoA + NADH + H+  (cytosol)
   Genes: mos:AXE82_04700 or cnr:EB819_03600 or ebv:F0358_13545

2. Succinyl-CoA:acetyl-CoA C-acyltransferase (rxn00598_c), EC 2.3.1.-, 2.3.1.16, 2.3.1.174
   Acetyl-CoA + Succinyl-CoA <=> 3-Oxoadipyl-CoA + CoA  (cytosol)
   Genes: este:HNV03_01115 or fsn:GS03_00116

3. Phenylpyruvate Dioxygenase (rxn38314_c), EC 1.13.11.27
   Phenylpyruvate + O2 => 2-Hydroxyphenylacetate + CO2  (cytosol)
   Genes: emn:M876_04680

4. 2-oxepin-2(3H)-ylideneacetyl-CoA hydrolyase (rxn16677_c), EC 3.3.2.12, 3.7.1.16
   2-Oxepin-2(3H)-ylideneacetyl-CoA + H2O <=> (5Z)-3,8-dioxooct-5-enoyl-CoA  (cytosol)
   Genes: eao:BD94_3440 or ebv:F0358_13525

5. 3-Oxo-5,6-Dehydrosuberyl-Coa Semialdehyde:Nadp+ Oxidoreductase (rxn16661_c), EC 1.17.1.7, 1.2.1.91
   (5Z)-3,8-dioxooct-5-enoyl-CoA + H2O + NADP <=> (5Z)-7-carboxy-3-oxohept-5-enoyl-CoA + NADPH + 2 H+  (cytosol)
   Genes: eao:BD94_3440 or ebv:F0358_13525

6. 3-oxo-5,6-dehydrosuberyl-CoA thiolase (rxn38535_c), EC 2.3.1.16
   CoA + (5Z)-7-carboxy-3-oxohept-5-enoyl-CoA <=> 5-Carboxy-2-pentenoyl-CoA + Acetyl-CoA  (cytosol)
   Genes: ego:BBD34_06685

7. 2-phenylacetamide amidohydrolase (rxn32389_c), EC 3.5.1.4
   2-Phenylacetamide + H2O + H+ <=> PACT + NH3  (cytosol)
   Genes: lagg:B0E33_10030

8. Phenylacetate-Coa Ligase (rxn30045_c), EC 6.2.1.30
   ATP + CoA + PACT => PPi + AMP + 2 H+ + Phenylacetyl-CoA  (cytosol)
   Genes: ome:OLMES_2102 or dba:Dbac_1405

9. Phenylacetyl-Coa:Oxygen Oxidoreductase (1,2-Epoxidizing) (rxn16679_c), EC 1.14.13.149
   Phenylacetyl-CoA + NADPH + O2 + H+ => 2-(1,2-Epoxy-1,2-dihydrophenyl)acetyl-CoA + H2O + NADP  (cytosol)
   Genes: pko:PKOR_14550 or efal:FH779_08195 or cio:CEQ15_05495 or ebv:F0358_13555 or ebv:F0358_13560 or efal:FH779_08190 or ruf:TH63_08025

10. R09840 (rxn16681_c), EC 3.1.2.-
   H2O + Phenylacetyl-CoA => 2-phenylacetate + CoA + H+  (cytosol)
   Genes: cil:EG358_18445

11. phenylacetyl-CoA:quinone oxidoreductase (rxn04999_c), EC 1.17.5.1
   2 Chinone + H2O + Phenylacetyl-CoA <=> Phenylglyoxylyl-CoA + 2 Quinol  (cytosol)
   Genes: tak:Tharo_1296

12. phenylglyoxylyl-CoA hydrolase (rxn05047_c), EC 3.1.2.25
   H2O + Phenylglyoxylyl-CoA => Benzoylformate + CoA + H+  (cytosol)
   Genes: tak:Tharo_1296

13. 2-(1,2-Epoxy-1,2-Dihydrophenyl)Acetyl-Coa Isomerase (rxn16678_c), EC 5.3.3.18
   2-Oxepin-2(3H)-ylideneacetyl-CoA => 2-(1,2-Epoxy-1,2-dihydrophenyl)acetyl-CoA  (cytosol)
   Genes: ego:BBD34_06685

14. Phenylalanine Transaminase (rxn38254_c), EC 2.6.1.1, 2.6.1.5, 2.6.1.57
   L-Glutamate + Phenylpyruvate <=> L-Phenylalanine + 2-Oxoglutarate  (cytosol)
   Genes: cih:ATE47_12010 or fjo:Fjoh_0217 or oll:CW732_13435 or mdv:C5Q96_00430 or ccau:EG346_20830 or cio:CEQ15_07385

15. trans-Cinnamate,NADH:oxygen oxidoreductase (2,3-hydroxylating) (rxn04598_c), EC 1.14.12.19
   (E)-Cinnamate + NADH + O2 + H+ => cis-3-(3-Carboxyethenyl)-3,5-cyclohexadiene-1,2-diol + NAD  (cytosol)
   Genes: anp:FK178_11035

16. 3-phenylpropanoate,NADH:oxygen oxidoreductase (2,3-hydroxylating) (rxn04597_c), EC 1.14.12.19
   Phenylpropanoate + NADH + O2 + H+ => cis-3-(3-carboxyethyl)-3,5-cyclohexadiene-1,2-diol + NAD  (cytosol)
   Genes: anp:FK178_11035

17. Caffeoyl-CoA O-methyltransferase (rxn33688_c), EC 2.1.1.104
   Caffeoyl-CoA + S-Adenosyl-L-methionine <=> Feruloyl-CoA + S-Adenosyl-homocysteine + H+  (cytosol)
   Genes: egm:AYC65_15790 or pgs:CPT03_18945

18. 2-hydroxy-6-ketononotrienedioate hydrolase (rxn04604_c), EC 3.7.1.-, 3.7.1.14
   2-Hydroxy-6-ketononatrienedioate + H2O => Oxopent-4-enoate + H+ + Fumarate  (cytosol)
   Genes: bcad:DBX24_03265 or btf:YBT020_16225

19. 2-Hydroxy-6-Oxonona-2,4-Diene-1,9-Dioate Succinylhydrolase (rxn01895_c), EC 3.7.1.-, 3.7.1.14
   2-Hydroxy-6-oxonona-2,4-diene-1,9-dioate + H2O => Succinate + H+ + Oxopent-4-enoate  (cytosol)
   Genes: bcad:DBX24_03265 or btf:YBT020_16225

Genes: mos:AXE82_04700, cnr:EB819_03600, ebv:F0358_13545, pko:PKOR_14550, efal:FH779_08195, cio:CEQ15_05495, ebv:F0358_13555, ebv:F0358_13560, efal:FH779_08190, ruf:TH63_08025, emn:M876_04680, eao:BD94_3440, ebv:F0358_13525, lagg:B0E33_10030, ego:BBD34_06685, ome:OLMES_2102, dba:Dbac_1405, cih:ATE47_12010, fjo:Fjoh_0217, oll:CW732_13435, mdv:C5Q96_00430, ccau:EG346_20830, cio:CEQ15_07385, cil:EG358_18445, este:HNV03_01115, fsn:GS03_00116, tak:Tharo_1296, anp:FK178_11035, egm:AYC65_15790, pgs:CPT03_18945, bcad:DBX24_03265, btf:YBT020_16225